Valine, leucine and isoleucine biosynthesis in Bacteroides ovatus
Subsystem of Bacteroides_ovatus (ChildrenGutMicrobialGEMs), a genome-scale metabolic model of Bacteroides ovatus. It holds 9 reactions.

1. 3-Carboxy-3-hydroxy-4-methylpentanoate 3-methyl-2-oxobutanoate-lyase (rxn00902), EC 2.3.3.13
   H2O + 3-Methyl-2-oxobutanoate + Acetyl-CoA => H+ + CoA + 2-Isopropylmalate  (cyrosol)

2. 2-Isopropylmalate hydro-lyase (rxn02789), EC 4.2.1.33
   2-Isopropylmalate <=> H2O + 2-Isopropylmaleate  (cyrosol)

3. 3-Isopropylmalate hydro-lyase (rxn02811), EC 4.2.1.33
   3-Isopropylmalate <=> H2O + 2-Isopropylmaleate  (cyrosol)

4. 2 3 Dihydroxy 3 methylpentanoate hydro lyase (rxn03437), EC 4.2.1.9
   2,3-Dihydroxy-3-methylvalerate => H2O + 3MOP  (cyrosol)

5. 3-Isopropylmalate:NAD+ oxidoreductase (rxn03062), EC 1.1.1.85
   NAD + 3-Isopropylmalate <=> H+ + NADH + 2-isopropyl-3-oxosuccinate  (cyrosol)

6. 2-Oxo-4-methyl-3-carboxypentanoate decarboxylation (rxn01208)
   H+ + 2-isopropyl-3-oxosuccinate => CO2 + 4MOP  (cyrosol)
   Genes: unknown gene

7. 2 3 Dihydroxy 3 methylpentanoate NADP oxidoreductase (rxn03435), EC 1.1.1.86
   NADP + 2,3-Dihydroxy-3-methylvalerate <=> H+ + NADPH + (R)-3-Hydroxy-3-methyl-2-oxopentanoate  (cyrosol)

8. (S)-2-Aceto-2-hydroxybutanoate:NADP+ oxidoreductase (isomerizing) (rxn03436), EC 1.1.1.86
   2-Aceto-2-hydroxybutanoate <=> (R)-3-Hydroxy-3-methyl-2-oxopentanoate  (cyrosol)

9. 2 3 Dihydroxy 3 methylbutanoate NADP oxidoreductase (rxn03068), EC 1.1.1.86
   NADP + 2,3-Dihydroxy-isovalerate <=> H+ + NADPH + 2-Oxo-3-hydroxyisovalerate  (cyrosol)